Glycerophospholipid Metabolism in an organism or community that the file does not name
Subsystem of iJL197 (jclachance/iJL208), a genome-scale metabolic model of an organism or community that the file does not name. It holds 5 reactions and 4 genes.

1. Acyl-(acyl carrier protein):phosphate acyltransferase (C18:0) (ACPPAT180)
   H+ + Octadecanoyl-ACP (n-C18:0ACP) + Phosphate => acyl carrier protein + Octadecanoyl-phosphate (n-C18:0)  (cytosol)
   Genes: plsX [Mfl230]

2. Acyl-phosphate:glycerol-3-phosphate acyltransferase (C18:0) (APG3PAT180)
   Glycerol 3-phosphate + Octadecanoyl-phosphate (n-C18:0) => 1-octadecanoyl-sn-glycerol 3-phosphate + H+ + Phosphate  (cytosol)
   Genes: ygiH [Mfl337]

3. 1-octadecanoyl-sn-glycerol 3-phosphate O-acyltransferase (n-C18:0) (AGPAT180), EC 2.3.1.51
   1-octadecanoyl-sn-glycerol 3-phosphate + Octadecanoyl-ACP (n-C18:0ACP) => acyl carrier protein + 1,2-dioctadecanoyl-sn-glycerol 3-phosphate/Phosphatidic acid  (cytosol)
   Genes: Mfl382

4. Phosphatidate phosphatase (PAPA180)
   H2O + 1,2-dioctadecanoyl-sn-glycerol 3-phosphate/Phosphatidic acid <=> 1,2-Diacyl-sn-glycerol + Phosphate  (cytosol)

5. NAD-dependent glycerol-3-phosphate dehydrogenase (G3PD1), EC 1.1.1.8, 1.1.1.94
   Glycerol 3-phosphate + NAD+ <=> Dihydroxyacetone phosphate + H+ + NADH  (cytosol)
   Genes: gpsA [Mfl200]

Genes: plsX, Mfl382, ygiH, gpsA